Stanieria-Cyanosphaera (paromita98/RECONSTRUCTION-OF-GENOME-SCALE-METABOLIC-MODEL): pyridoxal 5'-phosphate biosynthesis I
Organism: Stanieria cyanosphaera
13 reactions and 6 genes.

reaction | equation | compartment | EC | gene rule | PMID
Pyridoxamine-5'-phosphate:oxygen oxidoreductase (deaminating) | H2O + O2 + Pyridoxamine phosphate → H2O2 + NH3 + Pyridoxal phosphate | cytosol | 1.4.3.5 | NC_019748_1_901954_901328 | -
pyridoxine 5'-phosphate oxidase (anaerboic | NAD + Pyridoxine phosphate ⇌ H+ + NADH + Pyridoxal phosphate | cytosol | 1.4.3.5 | NC_019748_1_901954_901328 | -
Pyridoxamine:oxygen oxidoreductase (deaminating) | H2O + O2 + PM → H2O2 + NH3 + Pyridoxal | cytosol | 1.4.3.5 | NC_019748_1_901954_901328 | -
Pyridoxine:oxygen oxidoreductase (deaminating) | O2 + Pyridoxol → H2O2 + Pyridoxal | cytosol | 1.4.3.5 | NC_019748_1_901954_901328 | -
D-erythrose 4-phosphate:NAD+ oxidoreductase | H2O + NAD + D-Erythrose4-phosphate ⇌ 2 H+ + NADH + 4-Phosphoerythronate | cytosol | 1.2.1.72 | NC_019748_1_268218_267202 or NC_019748_1_715552_716580 | -
4-phospho-D-erythronate:NAD+ 2-oxidoreductase | NAD + 4-Phosphoerythronate ⇌ H+ + NADH + 2-Oxo-3-hydroxy-4-phosphobutanoate | cytosol | 1.1.1.290 | - | -
O-Phospho-4-hydroxy-L-threonine:2-oxoglutarate aminotransferase | 2-Oxoglutarate + 4-(Phosphonooxy)-threonine ⇌ L-Glutamate + 2-Oxo-3-hydroxy-4-phosphobutanoate | cytosol | 2.6.1.52 | - | -
3-Phosphoserine:2-oxoglutarate aminotransferase | 2-Oxoglutarate + phosphoserine ⇌ L-Glutamate + 3-Phosphonooxypyruvate | cytosol | 2.6.1.52 | - | -
1-Deoxy-D-xylulose-5-phosphate pyruvate-lyase (carboxylating) | H+ + Pyruvate + Glyceraldehyde3-phosphate → CO2 + 1-deoxy-D-xylulose5-phosphate | cytosol | 2.2.1.7, 4.1.3.37 | NC_019748_1_3652231_3650393 | -
pyridoxine 5'-phosphate synthase | 1-deoxy-D-xylulose5-phosphate + 3-Amino-2-oxopropyl phosphate → 2 H2O + Phosphate + H+ + Pyridoxine phosphate | cytosol | 2.6.99.2 | NC_019748_1_2908412_2907714 | -
Pyridoxine 5-phosphate:oxygen oxidoreductase (deaminating) | O2 + Pyridoxine phosphate → H2O2 + Pyridoxal phosphate | cytosol | 1.4.3.5 | NC_019748_1_901954_901328 | -
NAD-dependent threonine 4-phosphate dehydrogenase | NAD + 4-(Phosphonooxy)-threonine ⇌ H+ + NADH + 2-Amino-3-oxo-4-phosphonooxybutyrate | cytosol | 1.1.1.262 | NC_019748_1_1722088_1721048 | -
4-(phosphonooxy)threonine:NAD oxidoreductase | NAD + 4-(Phosphonooxy)-threonine → CO2 + NADH + 3-Amino-2-oxopropyl phosphate | cytosol | 1.1.1.262 | NC_019748_1_1722088_1721048 | -